One subsystem of Lactobacillus paracasei subsp. paracasei Lpp49 (Tjmoutinho/Lactobacillus), a genome-scale metabolic model of Lacticaseibacillus paracasei subsp. paracasei Lpp49: 10 reactions and 9 genes.
The model file names no subsystems; reactions are grouped by the subsystem or pathway that their identifiers have in BiGG, VMH, KEGG or MetaCyc, so a group may be only a fragment of its pathway.

reaction | equation | compartment | EC | gene rule | PMID
N-Ribosylnicotinamide:orthophosphate ribosyltransferase | Phosphate + N-Ribosylnicotinamide <-> H+ + Nicotinamide + Ribose 1-phosphate | cytosol | 2.4.2.1 | 1256213_._3_._peg_._1501 | -
Nicotinamide amidohydrolase | H2O + Nicotinamide -> NH3 + Niacin | cytosol | 3.5.1.19, 3.5.1.4 | 1256213_._3_._peg_._1365 | -
Nicotinate D-ribonucleoside:orthophosphate ribosyltransferase | Phosphate + Nicotinate D-ribonucleoside <-> H+ + Niacin + Ribose 1-phosphate | cytosol | 2.4.2.1 | 1256213_._3_._peg_._1501 | -
Nicotinate D-ribonucleotide:diphosphate phosphoribosyltransferase | PPi + Nicotinate ribonucleotide <-> PRPP + Niacin | cytosol | 2.4.2.11 | 1256213_._3_._peg_._1364 or 1256213_._3_._peg_._616 | -
Nicotinate-nucleotide:pyrophosphate phosphoribosyltransferase (carboxylating) | H+ + PRPP + Quinolinate -> CO2 + PPi + Nicotinate ribonucleotide | cytosol | 2.4.2.19 | 1256213_._3_._peg_._1870 | -
ATP:nicotinamide-nucleotide adenylyltransferase | ATP + Nicotinate ribonucleotide <-> PPi + Deamido-NAD | cytosol | 2.7.7.1, 2.7.7.18 | 1256213_._3_._peg_._498 or 1256213_._3_._peg_._498 | -
deamido-NAD+:ammonia ligase (AMP-forming) | ATP + NH3 + Deamido-NAD -> NAD + PPi + AMP + 2 H+ | cytosol | 6.3.1.5, 6.3.5.1 | 1256213_._3_._peg_._614 | -
ATP:N-ribosylnicotinamide 5'-phosphotransferase | ATP + N-Ribosylnicotinamide <-> ADP + H+ + Nicotinamide ribonucleotide | cytosol | 2.7.1.22 | 1256213_._3_._peg_._2837 | -
ATP:nicotinamide-nucleotide adenylyltransferase | ATP + Nicotinamide ribonucleotide <-> NAD + PPi | cytosol | 2.7.7.1, 2.7.7.18 | 1256213_._3_._peg_._498 | -
ATP:NAD+ 2'-phosphotransferase | ATP + NAD <-> NADP + ADP + H+ | cytosol | 2.7.1.23 | 1256213_._3_._peg_._305 | -

Subsystem: Nicotinate and nicotinamide metabolism